Lactobacillus ruminis CAG:367 (Tjmoutinho/Lactobacillus): Cysteine and methionine metabolism
Organism: Ligilactobacillus ruminis CAG:367
14 reactions and 13 genes.
The model file names no subsystems; reactions are grouped by the subsystem or pathway that their identifiers have in BiGG, VMH, KEGG or MetaCyc, so a group may be only a fragment of its pathway.

1. Methylthioadenosine methylthioribohydrolase, EC 3.2.2.16, 3.2.2.9
   H2O + 5-Methylthioadenosine ⇌ Adenine + 5-Methylthio-D-ribose  (cytosol)
   Genes: 1263085_._3_._peg_._1081 and 1263085_._3_._peg_._1081

2. S-Adenosyl-L-homocysteine homocysteinylribohydrolase, EC 3.2.2.9
   H2O + S-Adenosyl-homocysteine ⇌ Adenine + S-Ribosylhomocysteine  (cytosol)
   Genes: 1263085_._3_._peg_._1081 and 1263085_._3_._peg_._1081

3. O3-acetyl-L-serine:hydrogen-sulfide 2-amino-2-carboxyethyltransferase, EC 2.5.1.47, 2.5.1.65
   H2S + O-Acetyl-L-serine → Acetate + L-Cysteine  (cytosol)
   Genes: 1263085_._3_._peg_._1778

4. Acetyl-CoA:L-homoserine O-acetyltransferase, EC 2.3.1.31
   Acetyl-CoA + L-Homoserine → CoA + O-Acetyl-L-homoserine  (cytosol)
   Genes: 1263085_._3_._peg_._282

5. O-acetyl-L-homoserine acetate-lyase (L-homocysteine forming)
   H2S2O3 + O-Acetyl-L-homoserine + trdrd → Acetate + H+ + Sulfite + Homocysteine + trdox  (cytosol)
   Genes: 1263085_._3_._peg_._1829

6. 5-Methyltetrahydropteroyltri-L-glutamate:L-homocysteine S-methyltransferase, EC 2.1.1.14
   Homocysteine + 5-Methyltetrahydropteroyltri-L-glutamate ⇌ L-Methionine + Tetrahydropteroyltri-L-glutamate  (cytosol)
   Genes: 1263085_._3_._peg_._469 or 1263085_._3_._peg_._470

7. ATP:L-methionine S-adenosyltransferase, EC 2.5.1.6
   H2O + ATP + L-Methionine → Phosphate + PPi + S-Adenosyl-L-methionine + H+  (cytosol)
   Genes: 1263085_._3_._peg_._727

8. 2-keto-4-methylthiobutyrate transamination, EC 2.6.1.5, 2.6.1.57
   L-Glutamate + 4-methylthio 2-oxobutyrate ⇌ 2-Oxoglutarate + L-Methionine  (cytosol)
   Genes: 1263085_._3_._peg_._993

9. S-Adenosyl-L-homocysteine hydrolase, EC 3.3.1.1
   H2O + S-Adenosyl-homocysteine ⇌ Homocysteine + Adenosine  (cytosol)
   Genes: 1263085_._3_._peg_._1668

10. 5-Methyltetrahydrofolate:L-homocysteine S-methyltransferase, EC 2.1.1.13
   Homocysteine + 5-Methyltetrahydrofolate → L-Methionine + Tetrahydrofolate  (cytosol)

11. O-acetyl-L-homoserine:hydrogen sulfide S-(3-amino-3-carboxypropyl)transferase, EC 2.5.1.49, 4.2.99.10
   H2S + O-Acetyl-L-homoserine → Acetate + Homocysteine  (cytosol)
   Genes: 1263085_._3_._peg_._1829

12. 3-Mercaptolactate:NAD+ oxidoreductase, EC 1.1.1.27
   NAD + 3-Mercaptolactate ⇌ NADH + H+ + Mercaptopyruvate  (cytosol)
   Genes: 1263085_._3_._peg_._780 or 1263085_._3_._peg_._881

13. Succinyl-CoA:L-homoserine O-succinyltransferase, EC 2.3.1.46
   Succinyl-CoA + L-Homoserine → CoA + O-Succinyl-L-homoserine  (cytosol)
   Genes: 1263085_._3_._peg_._1777 or 1263085_._3_._peg_._466

14. O4-succinyl-L-homoserine:hydrogen sulfide S-(3-amino-3-carboxypropyl)transferase, EC 2.5.1.-, 2.5.1.48
   H2S + O-Succinyl-L-homoserine → Succinate + Homocysteine  (cytosol)
   Genes: 1263085_._3_._peg_._1829